# Cyanoamino acid metabolism - Prochlorococcus marinus MIT 9312
KEGG pathway pmi00460
Organism: Prochlorococcus marinus MIT 9312 (Prokaryotes > Bacteria > Cyanobacteriota > Prochlorococcus)
The steps and any description are KEGG's general ones. This genome's genes are matched to them by orthology.
Class: Metabolism > Metabolism of other amino acids

Reactions:
* L-Asparagine => L-Aspartate. L-Asparagine + H2O <=> L-Aspartate + Ammonia (R00485, EC 3.5.1.1). Catalysed by L-asparaginase: PMT9312_0979.
* Glycine <=> L-Serine. 5,10-Methylenetetrahydrofolate + Glycine + H2O <=> Tetrahydrofolate + L-Serine (R00945, EC 2.1.2.1). Catalysed by glycine hydroxymethyltransferase: PMT9312_0260.
